Cardiolipin Biosynthesis CL(15:0/18:0/i-20:0/a-21:0) (SMP0662400)

Organism: Rattus norvegicus
Category: Metabolite Pathway / Metabolic
Propagated by homology from SMP0221884

Description
Cardiolipin (CL) is an important component of the inner mitochondrial membrane where it constitutes about 20% of the total lipid composition. It is essential for the optimal function of numerous enzymes that are involved in mitochondrial energy metabolism (Wikipedia). Cardiolipin biosynthesis occurs mainly in the mitochondria, but there also exists an alternative synthesis route for CDP-diacylglycerol that takes place in the endoplasmic reticulum. This second route may supplement this pathway. All membrane-localized enzymes are coloured dark green in the image. First, dihydroxyacetone phosphate (or glycerone phosphate) from glycolysis is used by the cytosolic enzyme glycerol-3-phosphate dehydrogenase [NAD(+)] to synthesize sn-glycerol 3-phosphate. Second, the mitochondrial outer membrane enzyme glycerol-3-phosphate acyltransferase esterifies an acyl-group to the sn-1 position of sn-glycerol 3-phosphate to form 1-acyl-sn-glycerol 3-phosphate (lysophosphatidic acid or LPA). Third, the enzyme 1-acyl-sn-glycerol-3-phosphate acyltransferase converts LPA into phosphatidic acid (PA or 1,2-diacyl-sn-glycerol 3-phosphate) by esterifying an acyl-group to the sn-2 position of the glycerol backbone. PA is then transferred to the inner mitochondrial membrane to continue cardiolipin synthesis. Fourth, magnesium-dependent phosphatidate cytidylyltransferase catalyzes the conversion of PA into CDP-diacylglycerol. Fifth, CDP-diacylglycerol--glycerol-3-phosphate 3-phosphatidyltransferase synthesizes phosphatidylglycerophosphate (PGP). Sixth, phosphatidylglycerophosphatase and protein-tyrosine phosphatase dephosphorylates PGP to form phosphatidylglycerol (PG). Last, cardiolipin synthase catalyzes the synthesis of cardiolipin by transferring a phosphatidyl group from a second CDP-diacylglycerol to PG. It requires a divalent metal cation cofactor.

References
PMID 15057822, PMID 22673903, PMID 15489334, PMID 15632090